Vancomycin resistance - Streptococcus iniae ISET0901
KEGG pathway siq01502
Organism: Streptococcus iniae ISET0901 (Prokaryotes > Bacteria > Bacilli > Streptococcus)
Genes are placed on KEGG's reference pathway by orthology. The organism may not use every step.
Class: Human Diseases > Drug resistance: antimicrobial

## Genes
- DQ08_02915: D-alanine--D-alanine ligase [K01921; EC 6.3.2.4]
- DQ08_08445: alanine racemase [K01775; EC 5.1.1.1]
- DQ08_02920: UDP-N-acetylmuramoyl-tripeptide--D-alanyl-D-alanine ligase [K01929; EC 6.3.2.10]
- DQ08_07870: phospho-N-acetylmuramoyl-pentapeptide-transferase [K01000; EC 2.7.8.13]
- DQ08_02725: UDP-diphospho-muramoylpentapeptide beta-N-acetylglucosaminyltransferase [K02563; EC 2.4.1.227]
- DQ08_08170: D-alanyl-D-alanine carboxypeptidase [K07260; EC 3.4.17.14]
- DQ08_08265: D-alanyl-D-alanine carboxypeptidase [K07260; EC 3.4.17.14]
